Lactobacillus johnsonii pf01 (Tjmoutinho/Lactobacillus): Tryptophan metabolism
Organism: Lactobacillus johnsonii pf01
5 reactions and 2 genes.
The model file names no subsystems; reactions are grouped by the subsystem or pathway that their identifiers have in BiGG, VMH, KEGG or MetaCyc, so a group may be only a fragment of its pathway.

reaction | equation | compartment | EC | gene rule | PMID
5-Hydroxykynurenamine decarboxy-lyase | CO2 + 5-Hydroxykynurenamine <-> H+ + 5-Hydroxykynurenine | cytosol | 4.1.1.28 | 1037411_._3_._peg_._584 | -
L-Tryptophan decarboxy-lyase | L-Tryptophan + H+ -> CO2 + Tryptamine | cytosol | 4.1.1.105, 4.1.1.28 | 1037411_._3_._peg_._584 | -
rxn03366 | H2O + NADP + 5-(2'-Formylethyl)-4,6-dihydroxypicolinate <-> NADPH + 2 H+ + 5-(2'-Carboxyethyl)-4,6-dihydroxypicolinate | cytosol | 1.2.1.- | 1037411_._3_._peg_._683 | -
rxn03365 | H2O + NAD + 5-(2'-Formylethyl)-4,6-dihydroxypicolinate <-> NADH + 2 H+ + 5-(2'-Carboxyethyl)-4,6-dihydroxypicolinate | cytosol | 1.2.1.- | 1037411_._3_._peg_._683 | -
5-Hydroxy-L-tryptophan decarboxy-lyase | H+ + 5-Hydroxy-L-tryptophan <-> CO2 + Serotonin | cytosol | 4.1.1.28 | 1037411_._3_._peg_._584 | -

Genes: 1037411_._3_._peg_._584, 1037411_._3_._peg_._683